1496.6000.PATRIC.KEGGprot.bhi (csbl/cdifficile_diet_interactions): Glucosinolate biosynthesis
Organism: an organism or community that the file does not name
6 reactions and 1 gene.
The model file names no subsystems; reactions are grouped by the subsystem or pathway that their identifiers have in BiGG, VMH, KEGG or MetaCyc, so a group may be only a fragment of its pathway.
The model names genes by KEGG entries, such as cdf:CD630_09900. These are probably homologs, not this organism's own genes.

1. 2-(2'-methylthio)ethylmalate hydroxymutase (rxn13975_c), EC 5.4.4.-
   2-(2'-Methylthio)ethylmalate ⇌ 3-(2'-Methylthio)ethylmalate  (cytosol)
   Genes: cdf:CD630_09900

2. 2-(3'-methylthio)heptylmalate hydroxymutase (rxn14156_c), EC 5.4.4.-
   2-(7'-Methylthio)heptylmalate ⇌ 3-(7'-Methylthio)heptylmalate  (cytosol)
   Genes: cdf:CD630_09900

3. 2-(3'-methylthio)butylmalate hydroxymutase (rxn14059_c), EC 5.4.4.-
   2-(4'-Methylthio)butylmalate ⇌ 3-(4'-Methylthio)butylmalate  (cytosol)
   Genes: cdf:CD630_09900

4. 2-(3'-methylthio)pentylmalate hydroxymutase (rxn14278_c), EC 5.4.4.-
   2-(5'-Methylthio)pentylmalate ⇌ 3-(5'-Methylthio)pentylmalate  (cytosol)
   Genes: cdf:CD630_09900

5. 2-(3'-methylthio)hexylmalate hydroxymutase (rxn13995_c), EC 5.4.4.-
   2-(6'-Methylthio)hexylmalate ⇌ 3-(6'-Methylthio)hexylmalate  (cytosol)
   Genes: cdf:CD630_09900

6. 2-(3'-methylthio)propylmalate hydroxymutase (rxn14248_c), EC 5.4.4.-
   2-(3'-Methylthio)propylmalate ⇌ 3-(3'-Methylthio)propylmalate  (cytosol)
   Genes: cdf:CD630_09900